One subsystem of Model Exported from COBRA Toolbox (emilpaulitz/PCM), a genome-scale metabolic model of an organism or community that the file does not name: 4 reactions and 1 gene.

1. Phosphoglucomutase, EC 5.4.2.2
   beta-D-glucose 6-phosphate + 0.0395889 prot_G01358 => Glucose 1-phosphate  (chloroplast)
   Genes: ATCol_0_5G49490

2. Phosphoglucomutase (reversible), EC 5.4.2.2
   Glucose 1-phosphate + 0.116714 prot_G01358 => beta-D-glucose 6-phosphate  (chloroplast)
   Genes: ATCol_0_5G49490

3. alpha-D-glucose 1,6-phosphomutase, EC 5.4.2.2
   2 H+, proton + Glucose 1-phosphate + 0.116714 prot_G01358 => D-Glucose 6-phosphate  (chloroplast)
   Genes: ATCol_0_5G49490

4. alpha-D-glucose 1,6-phosphomutase (reversible), EC 5.4.2.2
   D-Glucose 6-phosphate + 0.0395889 prot_G01358 => 2 H+, proton + Glucose 1-phosphate  (chloroplast)
   Genes: ATCol_0_5G49490

Subsystem: MetaCyc:GDP-alpha-D-glucose biosynthesis